blankName (QuantitativeBiology/ai-hackathon-humangem): Phenylalanine, tyrosine and tryptophan biosynthesis
Organism: Homo sapiens
157 reactions and 133 genes.

1. MAR03743, EC 2.3.1.13
   CoA + H+ + N-arachidonoylglycine ⇌ arachidonyl-CoA + glycine  (mitochondria)
   Genes: GLYAT or GLYATL2 or GLYATL1
   Evidence: PMID 10903396, 10079066
   MetaNetX MNXR103611

2. L-Kynurenine,NADPH:oxygen oxidoreductase (3-hydroxylating) (MAR04220), EC 1.14.13.9
   3-hydroxy-L-kynurenine + H2O + NADP+ ⇌ H+ + kynurenine + NADPH + O2  (cytosol)
   Genes: KMO
   Rhea 20548, 20545; KEGG R01960; MetaNetX MNXR100947

3. MAR04222, EC 2.6.1.7
   AKG + kynurenine → 4-hydroxy-2-quinolinecarboxylic acid + glutamate + H2O  (cytosol)
   Genes: KYAT3 or KYAT1
   Evidence: PMID 10756023, 10756023
   Rhea 65561, 65560

4. MAR04246, EC 2.6.1.7
   3-hydroxy-L-kynurenine + AKG ⇌ glutamate + H2O + xanthurenate  (cytosol)
   Genes: AADAT or KYAT3 or KYAT1
   Evidence: PMID 10559215, 8908429

5. MAR06722, EC 2.6.1.-
   3-hydroxykynurenine-O-beta-D-glucoside + AKG ⇌ glutamate + H2O + xanthurenate-8-O-beta-D-glucoside  (cytosol)
   Genes: GOT1L1
   Evidence: PMID 10409626
   MetaNetX MNXR103701

6. L-Phenylalanine:2-oxoglutarate aminotransferase (MAR06725), EC 2.6.1.1, 2.6.1.5, 2.6.1.57
   AKG + phenylalanine ⇌ glutamate + phenylpyruvate  (cytosol)
   Genes: GOT1 or GOT2 or TAT
   Rhea 25152; KEGG R00694; MetaNetX MNXR102631

7. Phenylpyruvate:oxygen oxidoreductase (hydroxylating,decarboxylating) (MAR06726), EC 1.13.11.27
   O2 + phenylpyruvate → 2-hydroxyphenylacetate + CO2  (cytosol)
   Genes: HPD
   Rhea 31107; KEGG R01372

8. Phenylpyruvate keto-enol-isomerase (MAR06727), EC 5.3.2.1
   phenylpyruvate → 2-hydroxy-3-phenylpropenoate  (cytosol)
   Genes: MIF
   Rhea 17097; KEGG R01378; MetaNetX MNXR106960

9. MAR04248
   H+ + oxo-xanthurenate ⇌ xanthurenate  (cytosol)
   Evidence: PMID 8986443, 8908429
   MetaNetX MNXR103700

10. L-Kynurenine hydrolase (MAR04224), EC 3.7.1.3
   H2O + kynurenine → alanine + anthranilate + H+  (cytosol)
   Genes: KYNU
   Evidence: PMID 12850267, 2243296, 2732805, 377059, 501446, 6027578, 6466295
   Rhea 16813; KEGG R00987; MetaNetX MNXR100946

11. MAR06720
   2 H+ + kynurenine + UDP-glucuronate → 3-hydroxykynurenine-O-beta-D-glucoside + UDP  (cytosol)

12. MAR06721, EC 3.5.4.-
   3-hydroxykynurenine-O-beta-D-glucoside + NADH → 4-(2-amino-3-hydroxyphenyl)-4-oxobutanoic acid-O-glucoside + NAD+ + NH3  (cytosol)
   Evidence: PMID 10409626
   MetaNetX MNXR103675

13. MAR06723, EC 2.5.1.18
   3-hydroxykynurenine-O-beta-D-glucoside + GSH ⇌ glutathionyl-3-hydroxykynurenine glucoside + H2O  (cytosol)
   Genes: MGST1 or GSTO2 or GSTP1 or MGST2 or GSTZ1 or GSTT2B or GSTM1 or GSTM5 or GSTM3 or MGST3 or GSTO1 or HPGDS or GSTM4 or GSTA4 or GSTA3 or GSTA5 or GSTK1 or GSTM2 or GSTA1 or GSTA2
   Evidence: PMID 10409626
   MetaNetX MNXR103676

14. 3-Hydroxy-L-kynurenine hydrolase (MAR04225), EC 3.7.1.3
   3-hydroxy-L-kynurenine + H2O → 3-hydroxyanthranilate + alanine  (cytosol)
   Genes: KYNU
   Rhea 25143; KEGG R02668; MetaNetX MNXR100656

15. MAR04227, EC 1.11.1.6
   2 3-hydroxyanthranilate + 4 O2 → cinnavalininate + 4 H+ + 2 H2O2 + 2 O2-  (cytosol)
   Genes: CAT
   KEGG R02670; MetaNetX MNXR107655

16. 2-Amino-3-carboxymuconate semialdehyde carboxy-lyase (MAR04231), EC 4.1.1.45
   2-amino-3-carboxymuconate semialdehyde + H+ → 2-aminomuconate semialdehyde + CO2  (cytosol)
   Genes: ACMSD
   Evidence: PMID 12140278
   Rhea 16557; KEGG R04323; MetaNetX MNXR102410

17. MAR04232
   2-aminomuconate semialdehyde ⇌ H+ + H2O + picolinic acid  (cytosol)
   Evidence: PMID 9291104
   MetaNetX MNXR103449

18. 2-Aminomuconate semialdehyde:NAD+ 6-oxidoreductase (MAR04233), EC 1.2.1.32
   2-aminomuconate semialdehyde + H2O + NAD+ → 2-aminomuconate + 2 H+ + NADH  (cytosol)
   Rhea 14469; KEGG R03889; MetaNetX MNXR95796

19. MAR04235, EC 1.5.1.-
   2-aminomuconate + H2O + NADPH → 2-oxoadipate + NADP+ + NH3  (cytosol)
   KEGG R01938; MetaNetX MNXR95807

20. glutaryl-CoA:electron-transfer flavoprotein 2,3-oxidoreductase (decarboxylating) (MAR04243), EC 1.3.8.6
   FAD + glutaryl-CoA + H+ → CO2 + crotonyl-CoA + FADH2  (mitochondria)
   Genes: GCDH
   Evidence: PMID 3081514
   Rhea 30847; KEGG R02487; MetaNetX MNXR100293

21. 3-hydroxy-L-kynurenine:2-oxoglutarate aminotransferase (MAR04244), EC 2.6.1.7
   3-hydroxy-L-kynurenine + AKG → 4-(2-amino-3-hydroxyphenyl)-2,4-dioxobutanoate + glutamate  (cytosol)
   Genes: AADAT or KYAT3 or KYAT1
   Evidence: PMID 1017797
   Rhea 65888; KEGG R04171; MetaNetX MNXR108708, MNXR94895

22. MAR04245
   4-(2-amino-3-hydroxyphenyl)-2,4-dioxobutanoate → H2O + xanthurenate  (cytosol)
   Evidence: PMID 18124509, 6027578
   Rhea 65893, 65892; KEGG R03954; MetaNetX MNXR105360, MNXR108552

23. MAR06708
   1-(1,2,3,4,5-pentahydroxypent-1-yl)-1,2,3,4-tetrahydro-beta-carboline-3-carboxylate + H2O ⇌ mannose + tryptophan  (cytosol)
   Evidence: PMID 10493906
   MetaNetX MNXR103684

24. L-tryptophan:oxygen 2,3-oxidoreductase (decyclizing) (MAR04214), EC 1.13.11.11, 1.13.11.52
   O2 + tryptophan → L-formylkynurenine  (cytosol)
   Genes: IDO1 or TDO2 or IDO2
   Evidence: PMID 10564724, 446865, 7514170
   Rhea 24536; KEGG R00678; MetaNetX MNXR104944

25. MAR04216, EC 3.5.1.49, 3.5.1.9
   H2O + L-formylkynurenine → formate + H+ + kynurenine  (cytosol)
   Genes: AFMID
   KEGG R01958; MetaNetX MNXR99596

26. Formylkynurenine hydrolase (MAR04218), EC 3.7.1.3
   H2O + L-formylkynurenine → alanine + formylanthranilate + H+  (cytosol)
   Genes: KYNU
   Evidence: PMID 11354681, 162555, 17334708, 1772066
   KEGG R03936; MetaNetX MNXR101060, MNXR108539

27. N-Formylanthranilate amidohydrolase (MAR04219), EC 3.5.1.9
   formylanthranilate + H2O → anthranilate + formate + H+  (cytosol)
   Genes: AFMID
   Evidence: PMID 4140137, 4190298
   KEGG R00988; MetaNetX MNXR105316, MNXR106774

28. L-tryptophan decarboxy-lyase (MAR06707), EC 4.1.1.28
   H+ + tryptophan → CO2 + tryptamine  (cytosol)
   Genes: DDC
   Rhea 30339; KEGG R00685; MetaNetX MNXR101250

29. S-Adenosyl-L-methionine:amine N-methyltransferase (MAR06711), EC 2.1.1.49
   SAM + tryptamine → H+ + N-methyltryptamine + SAH  (cytosol)
   Genes: INMT
   KEGG R02174; MetaNetX MNXR107348

30. MAR06712
   1,2,3,4-tetrahydro-beta-carboline + H2O ⇌ formaldehyde + tryptamine  (cytosol)
   Evidence: PMID 8891913
   MetaNetX MNXR103615

31. MAR06742
   4,6,7-trihydroxy-1,2,3,4-tetrahydroisoquinoline + H2O ⇌ formaldehyde + noradrenaline  (cytosol)
   Evidence: PMID 8891913
   MetaNetX MNXR103619

32. MAR06744
   H+ + H2O + N-methyl-4,6,7-trihydroxy-1,2,3,4-tetrahydroisoquinoline ⇌ adrenaline + formaldehyde  (cytosol)
   Evidence: PMID 8891913
   MetaNetX MNXR103618

33. 4-[(1R)-1-Hydroxy-2-(methylamino)ethyl]-1,2-benzenediol:oxygen oxidoreductase(deaminating)(flavin-containing) (MAR06745), EC 1.4.3.4
   adrenaline + H2O + O2 → 3,4-dihydroxymandelaldehyde + H2O2 + methylamine  (cytosol)
   Genes: MAOB or MAOA
   Rhea 51168; KEGG R02919; MetaNetX MNXR107825

34. 3,4-Dihydroxymandelaldehyde:NAD+ oxidoreductase (MAR06753), EC 1.2.1.5
   3,4-dihydroxymandelaldehyde + H2O + NAD+ → 3,4-dihydroxymandelate + 2 H+ + NADH  (cytosol)
   Genes: ALDH3B1 or ALDH3A1 or ALDH3B2 or ALDH1A3
   Evidence: PMID 10424772, 11958479, 3466164
   KEGG R04882; MetaNetX MNXR109188, MNXR94840

35. S-Adenosyl-L-methionine:catechol O-methyltransferase (MAR06755), EC 2.1.1.6
   3,4-dihydroxymandelate + SAM ⇌ H+ + SAH + vanillylmandelate  (cytosol)
   Genes: COMT or LRRC51
   KEGG R04887; MetaNetX MNXR109193

36. 3,4-Dihydroxymandelaldehyde:NADP+ oxidoreductase (MAR06754), EC 1.2.1.5
   3,4-dihydroxymandelaldehyde + H2O + NADP+ → 3,4-dihydroxymandelate + 2 H+ + NADPH  (cytosol)
   Genes: ALDH3B1 or ALDH3A1 or ALDH3B2 or ALDH1A3
   Evidence: PMID 11790142, 12604221
   KEGG R04883; MetaNetX MNXR109189, MNXR94841

37. 3,4-dihydroxyphenylethyleneglycol:NAD+ oxidoreductase (MAR06756), EC 1.1.1.1
   3,4-dihydroxymandelaldehyde + H+ + NADH ⇌ 3,4-dihydroxyphenylethyleneglycol + NAD+  (cytosol)
   Genes: ADHFE1 or ADH6 or ADH1A or ADH7 or ADH1B or ADH5 or ADH4 or ADH1C
   Rhea 31150, 31147; KEGG R04880; MetaNetX MNXR94833

38. S-Adenosyl-L-methionine:catechol O-methyltransferase (MAR06757), EC 2.1.1.6
   3,4-dihydroxyphenylethyleneglycol + SAM → 3-methoxy-4-hydroxyphenylethyleneglycol + H+ + SAH  (cytosol)
   Genes: COMT or LRRC51
   KEGG R04881; MetaNetX MNXR109187

39. S-Adenosyl-L-methionine:catechol O-methyltransferase (MAR06746), EC 2.1.1.6
   adrenaline + SAM → H+ + L-metanephrine + SAH  (cytosol)
   Genes: COMT or LRRC51
   Rhea 72251; KEGG R02920; MetaNetX MNXR107826

40. L-Metanephrine:oxygen oxidoreductase (deaminating) (flavin-containing) (MAR06747), EC 1.4.3.4
   H2O + L-metanephrine + O2 → 3-methoxy-4-hydroxyphenylglycolaldehyde + H2O2 + methylamine  (cytosol)
   Genes: MAOB or MAOA
   KEGG R04894; MetaNetX MNXR109199

41. 3-Methoxy-4-hydroxyphenylglycolaldehyde:NAD+ oxidoreductase (MAR06748), EC 1.2.1.5
   3-methoxy-4-hydroxyphenylglycolaldehyde + H2O + NAD+ → 2 H+ + NADH + vanillylmandelate  (cytosol)
   Genes: ALDH3B1 or ALDH3A1 or ALDH3B2 or ALDH1A3
   Evidence: PMID 17379813, 18621017
   KEGG R04891; MetaNetX MNXR109196, MNXR94928

42. 3-Methoxy-4-hydroxyphenylglycolaldehyde:NADP+ oxidoreductase (MAR06749), EC 1.2.1.5
   3-methoxy-4-hydroxyphenylglycolaldehyde + H2O + NADP+ → 2 H+ + NADPH + vanillylmandelate  (cytosol)
   Genes: ALDH3B1 or ALDH3A1 or ALDH3B2 or ALDH1A3
   Evidence: PMID 17379813, 18621017
   KEGG R04892; MetaNetX MNXR109197, MNXR94929

43. MAR06818
   adrenaline + O2 → adrenochrome + H+ + 2 H2O  (cytosol)
   MetaNetX MNXR104046

44. MAR06819, EC 1.6.5.5
   adrenochrome-O-semiquinone + H+ + NADP+ ⇌ adrenochrome + NADPH  (cytosol)
   Genes: CRYZ
   Evidence: PMID 9164836
   MetaNetX MNXR103689

45. MAR06820, EC 2.5.1.18
   5-S-glutathionyl-adrenochrome hydroquinone ⇌ adrenochrome + GSH  (cytosol)
   Genes: MGST1 or GSTO2 or GSTP1 or MGST2 or GSTZ1 or GSTT2B or GSTM1 or GSTM5 or GSTM3 or MGST3 or GSTO1 or HPGDS or GSTM4 or GSTA4 or GSTA3 or GSTA5 or GSTK1 or GSTM2 or GSTA1 or GSTA2
   Evidence: PMID 9164836, 9038184
   MetaNetX MNXR103691

46. MAR06811, EC 2.5.1.18
   5-S-glutathionyl-dopamine ⇌ dopamine-O-quinone + GSH  (cytosol)
   Genes: MGST1 or GSTO2 or GSTP1 or MGST2 or GSTZ1 or GSTT2B or GSTM1 or GSTM5 or GSTM3 or MGST3 or GSTO1 or HPGDS or GSTM4 or GSTA4 or GSTA3 or GSTA5 or GSTK1 or GSTM2 or GSTA1 or GSTA2
   Evidence: PMID 9164836, 10903891
   MetaNetX MNXR103648

47. MAR06813, EC 1.11.1.7, 1.11.1.8, 1.11.2.2
   dopamine-O-quinone + H2O2 → dopaminochrome + H+ + 2 H2O  (cytosol)
   Genes: MPO or TPO or PRDX6 or EPX or LPO

48. MAR06814, EC 1.6.5.5
   aminochrome-O-semiquinone + NADP+ ⇌ dopaminochrome + NADPH  (cytosol)
   Genes: CRYZ
   MetaNetX MNXR103530

49. MAR06815, EC 2.5.1.18
   5-S-glutathionyl-aminochrome reduced ⇌ dopaminochrome + GSH  (cytosol)
   Genes: MGST1 or GSTO2 or GSTP1 or MGST2 or GSTZ1 or GSTT2B or GSTM1 or GSTM5 or GSTM3 or MGST3 or GSTO1 or HPGDS or GSTM4 or GSTA4 or GSTA3 or GSTA5 or GSTK1 or GSTM2 or GSTA1 or GSTA2
   Evidence: PMID 9503014, 8307579, 9480897, 9480897, 2034681, 2345169, 2345169, 8276420, 8473333, 1885604, 7587384, 8617495, 7789971, 9396740, 9417084, 8703034, 9278457, 10783391, 12618591, 12618591, 12042665, 12720545, 14742434
   MetaNetX MNXR103694

50. MAR06817, EC 1.6.5.5
   dopaminochrome + H+ + NADPH ⇌ leukoaminochrome + NADP+  (cytosol)
   Genes: CRYZ
   Evidence: PMID 9164836
   MetaNetX MNXR103695

51. MAR06824, EC 2.5.1.18
   5-S-glutathionyl-noradrenochrome hydroquinone ⇌ GSH + noradrenochrome  (cytosol)
   Genes: MGST1 or GSTO2 or GSTP1 or MGST2 or GSTZ1 or GSTT2B or GSTM1 or GSTM5 or GSTM3 or MGST3 or GSTO1 or HPGDS or GSTM4 or GSTA4 or GSTA3 or GSTA5 or GSTK1 or GSTM2 or GSTA1 or GSTA2
   Evidence: PMID 9038184, 9164836
   MetaNetX MNXR103692

52. MAR06883, EC 2.5.1.18
   5-S-glutathionyl-L-dopa ⇌ GSH + L-dopaquinone  (cytosol)
   Genes: MGST1 or GSTO2 or GSTP1 or MGST2 or GSTZ1 or GSTT2B or GSTM1 or GSTM5 or GSTM3 or MGST3 or GSTO1 or HPGDS or GSTM4 or GSTA4 or GSTA3 or GSTA5 or GSTK1 or GSTM2 or GSTA1 or GSTA2
   Evidence: PMID 10903891, 10903891, 10903891, 10903891
   MetaNetX MNXR103572

53. MAR06886, EC 2.5.1.18
   5-S-glutathionyl-dopachrome hydroquinone ⇌ GSH + L-dopachrome  (cytosol)
   Genes: MGST1 or GSTO2 or GSTP1 or MGST2 or GSTZ1 or GSTT2B or GSTM1 or GSTM5 or GSTM3 or MGST3 or GSTO1 or HPGDS or GSTM4 or GSTA4 or GSTA3 or GSTA5 or GSTK1 or GSTM2 or GSTA1 or GSTA2
   Evidence: PMID 10903891
   MetaNetX MNXR103693

54. MAR06876
   2-carboxy-2,3-dihydro-5,6-dihydroxyindole + L-dopaquinone ⇌ L-dopa + L-dopachrome  (cytosol)
   Evidence: PMID 11744399
   KEGG R03672; MetaNetX MNXR108328

55. MAR06730, EC 2.1.1.6
   L-dopa + SAM → 3-O-methyldopa + H+ + SAH  (cytosol)
   Genes: COMT or LRRC51
   Evidence: PMID 12075857
   MetaNetX MNXR103612

56. 3,4-Dihydroxy-L-phenylalanine carboxy-lyase (MAR06731), EC 4.1.1.28
   H+ + L-dopa → CO2 + dopamine  (cytosol)
   Genes: DDC
   Rhea 12273, 12272; KEGG R02080; MetaNetX MNXR107302

57. MAR06734
   H2O + salsolinol ⇌ acetaldehyde + dopamine  (cytosol)
   Evidence: PMID 8891913, 10556560, 8891913, 10556560, 8891913, 10556560
   MetaNetX MNXR103573

58. MAR06765
   3-methoxytyramine + acetaldehyde ⇌ H2O + N-methylsalsolinol  (cytosol)
   Evidence: PMID 8891913, 10556560, 8891913, 8891913, 10556560, 10556560
   MetaNetX MNXR103579

59. MAR06738
   H2O + salsolinol-1-carboxylate ⇌ dopamine + pyruvate  (cytosol)
   Evidence: PMID 10556560, 10556560, 8891914, 8891914, 8891914, 10556560
   MetaNetX MNXR103574

60. dopamine,ascorbate:oxygen oxidoreductase (beta-hydroxylating) (MAR06741), EC 1.14.17.1
   ascorbate + dopamine + O2 → dehydroascorbic acid + H2O + noradrenaline  (cytosol)
   Genes: DBH
   Rhea 19117; KEGG R02535; MetaNetX MNXR97750

61. S-Adenosyl-L-methionine:phenylethanolamine N-methyltransferase (MAR06743), EC 2.1.1.28
   noradrenaline + SAM → adrenaline + H+ + SAH  (cytosol)
   Genes: PNMT
   Rhea 25269; KEGG R02533; MetaNetX MNXR107565

62. S-Adenosyl-L-methionine:catechol O-methyltransferase (MAR06750), EC 2.1.1.6
   noradrenaline + SAM → H+ + normetanephrine + SAH  (cytosol)
   Genes: COMT or LRRC51
   Rhea 72247; KEGG R02534; MetaNetX MNXR104267

63. L-Normetanephrine:oxygen oxidoreductase (deaminating) (copper-containing) (MAR06751), EC 1.4.3.4
   H2O + normetanephrine + O2 → 3-methoxy-4-hydroxyphenylglycolaldehyde + H+ + H2O2 + NH3  (cytosol)
   Genes: MAOB or MAOA
   KEGG R04893; MetaNetX MNXR101405, MNXR109198

64. 4-[(1R)-2-Amino-1-hydroxyethyl]-1,2-benzenediol:oxygen oxidoreductase(deaminating)(flavin-containing) (MAR06752), EC 1.4.3.4
   H2O + noradrenaline + O2 → 3,4-dihydroxymandelaldehyde + H+ + H2O2 + NH3  (cytosol)
   Genes: MAOB or MAOA
   Rhea 69076; KEGG R02532; MetaNetX MNXR94988

65. MAR06822
   noradrenaline → 5 H+ + noradrenochrome  (cytosol)
   MetaNetX MNXR104047

66. MAR06823, EC 1.6.5.5
   H+ + NADP+ + noradrenochrome-O-semiquinone ⇌ NADPH + noradrenochrome  (cytosol)
   Genes: CRYZ
   Evidence: PMID 9164836
   MetaNetX MNXR103690

67. 4-(2-aminoethyl)-1,2-benzenediol:oxygen oxidoreductase(deaminating)(flavin-containing) (MAR06758), EC 1.4.3.4, 1.4.3.6, 1.4.3.21, 1.4.3.22
   dopamine + H2O + O2 → 3,4-dihydroxyphenylacetaldehyde + H+ + H2O2 + NH3  (cytosol)
   Genes: AOC1 or MAOB or AOC3 or AOC2 or MAOA
   Rhea 27946; KEGG R04300; MetaNetX MNXR94989

68. 3,4-Dihydroxyphenylacetaldehyde hydro-lyase (adding dopamine) (MAR06759), EC 4.2.1.78
   3,4-dihydroxyphenylacetaldehyde + dopamine ⇌ H2O + norlaudanosoline  (cytosol)
   Evidence: PMID 8891913, 10556560, 8891913, 8891913, 10556560, 10556560
   KEGG R04084; MetaNetX MNXR103580, MNXR108645

69. 3,4-dihydroxyphenylacetaldehyde:NAD+ oxidoreductase (MAR06760), EC 1.2.1.5
   3,4-dihydroxyphenylacetaldehyde + H2O + NAD+ → 3,4-dihydroxyphenylacetate + 2 H+ + NADH  (cytosol)
   Genes: ALDH3B1 or ALDH3A1 or ALDH3B2 or ALDH1A3
   Rhea 69080; KEGG R03300; MetaNetX MNXR94831

70. S-Adenosyl-L-methionine:catechol O-methyltransferase (MAR06762), EC 2.1.1.6
   3,4-dihydroxyphenylacetate + SAM → H+ + homovanillate + SAH  (cytosol)
   Genes: COMT or LRRC51
   KEGG R03304; MetaNetX MNXR108084

71. 3,4-Dihydroxyphenylacetaldehyde:NADP+ oxidoreductase (MAR06761), EC 1.2.1.5
   3,4-dihydroxyphenylacetaldehyde + H2O + NADP+ → 3,4-dihydroxyphenylacetate + 2 H+ + NADPH  (cytosol)
   Genes: ALDH3B1 or ALDH3A1 or ALDH3B2 or ALDH1A3
   KEGG R03302; MetaNetX MNXR94839

72. S-Adenosyl-L-methionine:catechol O-methyltransferase (MAR06763), EC 2.1.1.6
   dopamine + SAM → 3-methoxytyramine + H+ + SAH  (cytosol)
   Genes: COMT or LRRC51
   Rhea 72255; KEGG R04301; MetaNetX MNXR97752

73. 3-Methoxytyramine:oxygen oxidoreductase (deaminating) (copper-containing) (MAR06764), EC 1.4.3.4
   3-methoxytyramine + H2O + O2 → 3-methoxy-4-hydroxyphenylacetaldehyde + H+ + H2O2 + NH3  (cytosol)
   Genes: MAOB or MAOA
   KEGG R04890; MetaNetX MNXR94931

74. 3-Methoxy-4-hydroxyphenylacetaldehyde:NAD+ oxidoreductase (MAR06766), EC 1.2.1.5
   3-methoxy-4-hydroxyphenylacetaldehyde + H2O + NAD+ → 2 H+ + homovanillate + NADH  (cytosol)
   Genes: ALDH3B1 or ALDH3A1 or ALDH3B2 or ALDH1A3
   Evidence: PMID 17379813, 18621017
   KEGG R04888; MetaNetX MNXR109194, MNXR94912

75. 3-Methoxy-4-hydroxyphenylacetaldehyde:NADP+ oxidoreductase (MAR06767), EC 1.2.1.5
   3-methoxy-4-hydroxyphenylacetaldehyde + H2O + NADP+ → 2 H+ + homovanillate + NADPH  (cytosol)
   Genes: ALDH3B1 or ALDH3A1 or ALDH3B2 or ALDH1A3
   Evidence: PMID 1898068
   KEGG R04889; MetaNetX MNXR105380, MNXR109195

76. MAR06807
   6,7-dihydroxy-1,2,3,4-tetrahydroisoquinoline + H2O ⇌ dopamine + formaldehyde  (cytosol)
   Evidence: PMID 8891913
   MetaNetX MNXR103617

77. MAR06808, EC 1.11.1.7
   dopamine + H2O2 → dopamine-O-quinone + 2 H2O  (cytosol)
   Genes: PRDX6 or EPX or PXDN or LPO
   Evidence: PMID 9164836
   MetaNetX MNXR103787

78. MAR06878
   5-(S-L-cysteinyl)-dopaquinone + L-dopa ⇌ 5-S-cysteinyldopa + L-dopaquinone  (cytosol)
   Evidence: PMID 10903891, 10903891, 10903891

79. MAR06877
   5-S-cysteinyldopa ⇌ cysteine + L-dopaquinone  (cytosol)
   Evidence: PMID 8931873, 8819121, 8819121, 8931873, 8819121, 8931873
   KEGG R08848; MetaNetX MNXR112341

80. MAR06875
   2-carboxy-2,3-dihydro-5,6-dihydroxyindole + H+ ⇌ L-dopaquinone  (cytosol)
   Evidence: PMID 11744399
   KEGG R02962; MetaNetX MNXR107855

81. MAR06880
   1,4-benzothiazine-O-quinonimine + 5-S-cysteinyldopa ⇌ 3,4-dihydro-1,4-benzothiazine-3-carboxylate + 5-(S-L-cysteinyl)-dopaquinone  (cytosol)
   Evidence: PMID 10490271, 10806337

82. MAR06881
   3,4-dihydro-1,4-benzothiazine-3-carboxylate → benzothiazine + CO2 + H+  (cytosol)
   Evidence: PMID 10806337, 10490271

83. MAR06882
   3,5-dihydroxy-3,4-dihydro-1,4-benzothiazine ⇌ benzothiazine + H2O  (cytosol)
   Evidence: PMID 10806337, 10490271

84. MAR06879
   1,4-benzothiazine-O-quinonimine + H+ + H2O ⇌ 5-(S-L-cysteinyl)-dopaquinone  (cytosol)
   Evidence: PMID 10490271, 10806337

85. MAR06885, EC 1.6.5.5
   L-dopachrome + NADPH ⇌ dopachrome-O-semiquinone + H+ + NADP+  (cytosol)
   Genes: CRYZ
   Evidence: PMID 12582999, 10903891, 10903891, 12582999, 10903891, 12582999, 10903891, 12582999
   MetaNetX MNXR103531

86. L-Dopachrome delta7-delta2-isomerase (MAR06888), EC 5.3.3.12
   L-dopachrome → 5,6-dihydroxyindole-2-carboxylate  (cytosol)
   Genes: DCT
   Rhea 13042, 13041; KEGG R03673; MetaNetX MNXR108329

87. MAR06889, EC 1.1.3.-, 1.14.18.1
   5,6-dihydroxyindole-2-carboxylate + O2 → 5,6-indolequinone-2-carboxylate + H2O2  (cytosol)
   Genes: TYR or TYRP1
   Evidence: PMID 11171088, 11171088
   MetaNetX MNXR103829

88. Tryptamine:oxygen oxidoreductase(deaminating) (MAR06713), EC 1.4.3.4, 1.4.3.22
   H2O + O2 + tryptamine → H+ + H2O2 + indole-3-acetaldehyde + NH3  (cytosol)
   Genes: AOC1 or MAOB or MAOA
   Rhea 59416; KEGG R02173; MetaNetX MNXR104952

89. Indole-3-acetaldehyde:NAD+ oxidoreductase (MAR06714), EC 1.2.1.3
   H2O + indole-3-acetaldehyde + NAD+ → 2 H+ + indoleacetate + NADH  (cytosol)
   Genes: ALDH3A2 or ALDH2 or ALDH1B1 or ALDH9A1 or ALDH7A1
   Rhea 30867; KEGG R02678; MetaNetX MNXR95744

90. S-adenosyl-L-methionine:(indol-3-yl)acetate O-methyltransferase (MAR06715), EC 2.1.1.6
   indoleacetate + SAM → methyl-indole-3-acetate + SAH  (cytosol)
   Genes: COMT or LRRC51
   Evidence: PMID 8527006
   Rhea 36131; KEGG R10452; MetaNetX MNXR103620

91. MAR06709
   beta-carboline + 2 H2O ⇌ tryptophan  (cytosol)

92. 5-hydroxy-L-tryptophan:oxygen 2,3-dioxygenase (indole-decyclizing) (MAR06716), EC 1.13.11.52
   5-hydroxy-L-tryptophan + O2 → 5-hydroxy-N-formylkynurenine  (cytosol)
   Genes: IDO1 or IDO2
   KEGG R02702; MetaNetX MNXR107677

93. Aryl-formylamine amidohydrolase (MAR06717), EC 3.5.1.9
   5-hydroxy-N-formylkynurenine + H2O → 5-hydroxykynurenine + formate + H+  (cytosol)
   Genes: AFMID
   KEGG R04911; MetaNetX MNXR109212

94. 5-Hydroxykynurenamine decarboxy-lyase (MAR06718), EC 4.1.1.28
   5-hydroxykynurenine + H+ → 5-hydroxykynurenamine + CO2  (cytosol)
   Genes: DDC
   Rhea 31219; KEGG R04909; MetaNetX MNXR109210

95. 5-Hydroxykynurenamine:oxygen oxidoreductase(deaminating)(flavin-containing) (MAR06719), EC 1.4.3.4
   5-hydroxykynurenamine + O2 → 4,6-dihydroxyquinoline + H+ + H2O2 + NH3  (cytosol)
   Genes: MAOB or MAOA
   KEGG R04908; MetaNetX MNXR109209, MNXR95086

96. MAR06735, EC 2.1.1.6
   salsolinol + SAM → H+ + SAH + salsoline  (cytosol)
   Genes: COMT or LRRC51
   Evidence: PMID 8891913, 10556560, 8891913, 10556560, 10556560, 8891913, 8891913, 10556560
   MetaNetX MNXR103577

97. MAR06736, EC 2.1.1.6
   salsolinol + SAM → H+ + N-methylsalsolinol + SAH  (cytosol)
   Genes: COMT or LRRC51
   Evidence: PMID 10556560, 8891913, 10556560, 8891913, 10556560, 8891913, 10556560, 8891913
   MetaNetX MNXR103578

98. MAR06739, EC 2.1.1.6
   salsolinol-1-carboxylate + SAM → H+ + SAH + salsoline-1-carboxylate  (cytosol)
   Genes: COMT or LRRC51
   Evidence: PMID 8891913, 10556560, 10556560, 8891913, 10556560, 10556560, 8891913, 8891913
   MetaNetX MNXR103575

99. MAR06740, EC 4.1.1.28
   salsolinol-1-carboxylate → 1,2-dehydrosalsolinol + CO2 + 2 H+  (cytosol)
   Genes: DDC
   Evidence: PMID 10556560, 8891913, 10556560, 8891913, 10556560, 8891913, 10556560, 8891913
   MetaNetX MNXR103576

100. MAR06792
   4-hydroxy-3-nitrophenylacetate + 2 H+ ⇌ 4-hydroxyphenylacetate + nitrite  (cytosol)
   Evidence: PMID 9586954
   MetaNetX MNXR103598

101. MAR06798, EC 2.4.1.17
   3,5,3-triiodo-L-thyronine-beta-D-glucuronoside + H+ + UDP ⇌ triiodothyronine + UDP-glucuronate  (cytosol)
   Genes: UGT2B10 or UGT2A3 or UGT2B28 or UGT3A1 or UGT2B4 or UGT1A6 or UGT3A2 or UGT2B7 or UGT2A1 or UGT2B15 or UGT2B17 or UGT2B11 or UGT1A5 or UGT1A9 or UGT1A1 or UGT1A8 or UGT1A10 or UGT1A3 or UGT1A7 or UGT1A4
   Evidence: PMID 7263841, 8405382

102. MAR06826, EC 1.97.1.10, 1.97.1.11
   3,3-diiodo-L-thyronine + iodide + NADP+ ⇌ NADPH + triiodothyronine  (cytosol)
   Genes: DIO3 or DIO2 or DIO1

103. MAR06840, EC 1.97.1.10
   3,5-diiodo-L-thyronine + iodide + NADP+ ⇌ NADPH + triiodothyronine  (cytosol)
   Genes: DIO2 or DIO1

104. 3,3',5-triiodo-L-thyronine,iodide:acceptor oxidoreductase (iodinating) (MAR06854), EC 1.97.1.10
   iodide + NADP+ + triiodothyronine ⇌ NADPH + thyroxine  (cytosol)
   Genes: DIO2 or DIO1
   Rhea 19745; KEGG R03734; MetaNetX MNXR108382

105. MAR06800, EC 2.4.1.17
   3,5,3,5-tetraiodo-L-thyronine-beta-D-glucuronoside + H+ + UDP ⇌ thyroxine + UDP-glucuronate  (cytosol)
   Genes: UGT2B10 or UGT2A3 or UGT2B28 or UGT3A1 or UGT2B4 or UGT1A6 or UGT3A2 or UGT2B7 or UGT2A1 or UGT2B15 or UGT2B17 or UGT2B11 or UGT1A5 or UGT1A9 or UGT1A1 or UGT1A8 or UGT1A10 or UGT1A3 or UGT1A7 or UGT1A4
   Evidence: PMID 7263841, 8405382

106. MAR06828, EC 2.4.1.17
   3,3-diiodo-L-thyronine + UDP-glucuronate → 3,3-diiodo-L-thyronine-beta-D-glucuronoside + H+ + UDP  (cytosol)
   Genes: UGT2B10 or UGT2A3 or UGT2B28 or UGT3A1 or UGT2B4 or UGT1A6 or UGT3A2 or UGT2B7 or UGT2A1 or UGT2B15 or UGT2B17 or UGT2B11 or UGT1A5 or UGT1A9 or UGT1A1 or UGT1A8 or UGT1A10 or UGT1A3 or UGT1A7 or UGT1A4
   Evidence: PMID 7263841

107. MAR06836, EC 2.4.1.17
   3,3,5-triiodo-L-thyronine-beta-D-glucuronoside + H+ + UDP ⇌ reverse triiodthyronine + UDP-glucuronate  (cytosol)
   Genes: UGT2B10 or UGT2A3 or UGT2B28 or UGT3A1 or UGT2B4 or UGT1A6 or UGT3A2 or UGT2B7 or UGT2A1 or UGT2B15 or UGT2B17 or UGT2B11 or UGT1A5 or UGT1A9 or UGT1A1 or UGT1A8 or UGT1A10 or UGT1A3 or UGT1A7 or UGT1A4
   Evidence: PMID 1339448, 7263841, 8405382

108. MAR06834, EC 1.97.1.10
   3,3-diiodo-L-thyronine + iodide + NADP+ ⇌ NADPH + reverse triiodthyronine  (cytosol)
   Genes: DIO2 or DIO1

109. MAR06838, EC 2.8.2.-
   PAPS + reverse triiodthyronine → 3,5,3-triiodothyronine-4-sulfate + H+ + PAP  (cytosol)
   Genes: SULT1B1 or SULT1C2
   Evidence: PMID 10199779, 9463486, 8767510, 11397879, 12039030
   MetaNetX MNXR103478

110. MAR06839, EC 3.1.6.2
   3,5,3-triiodothyronine-4-sulfate + H2O → H+ + reverse triiodthyronine + sulfate  (cytosol)
   Genes: STS
   Evidence: PMID 3988241, 8767510, 2765556, 7263841, 11861502

111. MAR06842, EC 2.4.1.17
   3,5-diiodo-L-thyronine-beta-D-glucuronoside + H+ + UDP ⇌ 3,5-diiodo-L-thyronine + UDP-glucuronate  (cytosol)
   Genes: UGT2B10 or UGT2A3 or UGT2B28 or UGT3A1 or UGT2B4 or UGT1A6 or UGT3A2 or UGT2B7 or UGT2A1 or UGT2B15 or UGT2B17 or UGT2B11 or UGT1A5 or UGT1A9 or UGT1A1 or UGT1A8 or UGT1A10 or UGT1A3 or UGT1A7 or UGT1A4
   Evidence: PMID 3988241, 7263841, 8333863

112. MAR06844, EC 2.8.2.-
   3,5-diiodo-L-thyronine + PAPS → 3,5-diiodo-L-thyronine-4-O-sulfate + H+ + PAP  (cytosol)
   Genes: SULT1B1 or SULT1C2
   Evidence: PMID 10199779, 9463486, 8767510, 11397879, 12039030
   MetaNetX MNXR103478

113. MAR06845, EC 3.1.6.2
   3,5-diiodo-L-thyronine-4-O-sulfate + H2O → 3,5-diiodo-L-thyronine + H+ + sulfate  (cytosol)
   Genes: STS
   Evidence: PMID 3988241, 8767510, 2765556, 7263841, 11861502

114. MAR06848, EC 1.97.1.10
   3,5-diiodo-L-thyronine + NADPH ⇌ 3-monoiodo-L-thyronine + iodide + NADP+  (cytosol)
   Genes: DIO2 or DIO1

115. MAR06850, EC 2.8.2.-
   3-monoiodo-L-thyronine + PAPS → 3-monoiodo-L-thyronine-4-O-sulfate + H+ + PAP  (cytosol)
   Genes: SULT1B1 or SULT1C2
   Evidence: PMID 10199779, 9463486, 8767510, 11397879, 12039030
   MetaNetX MNXR103478

116. MAR06851, EC 3.1.6.2
   3-monoiodo-L-thyronine-4-O-sulfate + H2O → 3-monoiodo-L-thyronine + H+ + sulfate  (cytosol)
   Genes: STS
   Evidence: PMID 3988241, 8767510, 2765556, 7263841, 11861502
   MetaNetX MNXR103480

117. MAR06806
   2 H+ + N,N-dimethylindoliumolate ⇌ N,N-dimethyldopaminequinone  (cytosol)
   Evidence: PMID 10620346
   MetaNetX MNXR103857

118. MAR06830, EC 2.4.1.17
   3,3-diiodo-L-thyronine + UDP-glucuronate → 3,3-diiodo-L-thyronine-beta-D-glucuronoside + H+ + UDP  (endoplasmic reticulum)
   Genes: UGT2B10 or UGT2A3 or UGT2B28 or UGT3A1 or UGT2B4 or UGT1A6 or UGT3A2 or UGT2B7 or UGT2A1 or UGT2B15 or UGT2B17 or UGT2B11 or UGT1A5 or UGT1A9 or UGT1A1 or UGT1A8 or UGT1A10 or UGT1A3 or UGT1A7 or UGT1A4
   Evidence: PMID 7263841
   MetaNetX MNXR103485

119. MAR06843, EC 2.4.1.17
   3,5-diiodo-L-thyronine + UDP-glucuronate → 3,5-diiodo-L-thyronine-beta-D-glucuronoside + H+ + UDP  (endoplasmic reticulum)
   Genes: UGT2B10 or UGT2A3 or UGT2B28 or UGT3A1 or UGT2B4 or UGT1A6 or UGT3A2 or UGT2B7 or UGT2A1 or UGT2B15 or UGT2B17 or UGT2B11 or UGT1A5 or UGT1A9 or UGT1A1 or UGT1A8 or UGT1A10 or UGT1A3 or UGT1A7 or UGT1A4
   Evidence: PMID 3988241, 7263841, 8333863
   MetaNetX MNXR103481

120. MAR06849, EC 1.97.1.10
   3,5-diiodo-L-thyronine + NADPH ⇌ 3-monoiodo-L-thyronine + iodide + NADP+  (endoplasmic reticulum)
   Genes: DIO2 or DIO1

121. MAR06827, EC 1.97.1.10, 1.97.1.11
   3,3-diiodo-L-thyronine + iodide + NADP+ ⇌ NADPH + triiodothyronine  (endoplasmic reticulum)
   Genes: DIO3 or DIO2 or DIO1

122. MAR06799, EC 2.4.1.17
   triiodothyronine + UDP-glucuronate → 3,5,3-triiodo-L-thyronine-beta-D-glucuronoside + H+ + UDP  (endoplasmic reticulum)
   Genes: UGT2B10 or UGT2A3 or UGT2B28 or UGT3A1 or UGT2B4 or UGT1A6 or UGT3A2 or UGT2B7 or UGT2A1 or UGT2B15 or UGT2B17 or UGT2B11 or UGT1A5 or UGT1A9 or UGT1A1 or UGT1A8 or UGT1A10 or UGT1A3 or UGT1A7 or UGT1A4
   Evidence: PMID 7263841, 8405382
   MetaNetX MNXR103484

123. MAR06841, EC 1.97.1.10
   3,5-diiodo-L-thyronine + iodide + NADP+ ⇌ NADPH + triiodothyronine  (endoplasmic reticulum)
   Genes: DIO2 or DIO1

124. 3,3',5-triiodo-L-thyronine,iodide:acceptor oxidoreductase (iodinating) (MAR06855), EC 1.97.1.10
   iodide + NADP+ + triiodothyronine ⇌ NADPH + thyroxine  (endoplasmic reticulum)
   Genes: DIO2 or DIO1
   Rhea 19745; KEGG R03734

125. MAR06801, EC 2.4.1.17
   thyroxine + UDP-glucuronate → 3,5,3,5-tetraiodo-L-thyronine-beta-D-glucuronoside + H+ + UDP  (endoplasmic reticulum)
   Genes: UGT2B10 or UGT2A3 or UGT2B28 or UGT3A1 or UGT2B4 or UGT1A6 or UGT3A2 or UGT2B7 or UGT2A1 or UGT2B15 or UGT2B17 or UGT2B11 or UGT1A5 or UGT1A9 or UGT1A1 or UGT1A8 or UGT1A10 or UGT1A3 or UGT1A7 or UGT1A4
   Evidence: PMID 7263841, 8405382
   MetaNetX MNXR103482

126. MAR06835, EC 1.97.1.10
   3,3-diiodo-L-thyronine + iodide + NADP+ ⇌ NADPH + reverse triiodthyronine  (endoplasmic reticulum)
   Genes: DIO2 or DIO1

127. MAR06837, EC 2.4.1.17
   reverse triiodthyronine + UDP-glucuronate → 3,3,5-triiodo-L-thyronine-beta-D-glucuronoside + H+ + UDP  (endoplasmic reticulum)
   Genes: UGT2B10 or UGT2A3 or UGT2B28 or UGT3A1 or UGT2B4 or UGT1A6 or UGT3A2 or UGT2B7 or UGT2A1 or UGT2B15 or UGT2B17 or UGT2B11 or UGT1A5 or UGT1A9 or UGT1A1 or UGT1A8 or UGT1A10 or UGT1A3 or UGT1A7 or UGT1A4
   Evidence: PMID 1339448, 7263841, 8405382
   MetaNetX MNXR103483

128. L-phenylalanine:oxygen 2-oxidoreductase (decarboxylating) (MAR07628), EC 1.11.1.7
   O2 + phenylalanine → 2-phenylacetamide + CO2 + H2O  (cytosol)
   Genes: PRDX6 or EPX or PXDN or LPO
   Rhea 10712; KEGG R00690; MetaNetX MNXR106645

129. 2-phenylacetamide amidohydrolase (MAR07756), EC 3.5.1.4
   2-phenylacetamide + H2O → H+ + NH3 + phenylacetate  (cytosol)
   Genes: FAAH2
   Rhea 64820; KEGG R02540; MetaNetX MNXR95813

130. Phenylacetate:CoA ligase (MAR08794)
   ATP + CoA + phenylacetate → AMP + phenylacetyl-CoA + PPi  (cytosol)
   Rhea 20956; KEGG R02539; MetaNetX MNXR102315

131. Phenylacetyl-CoA:L-glutamine alpha-N-phenylacetyltransferase (MAR08795)
   glutamine + phenylacetyl-CoA → CoA + phenylacetylglutamine  (cytosol)
   Rhea 21844; KEGG R02576; MetaNetX MNXR102611

132. phenylacetyl-CoA:glycine N-phenylacetyltransferase (MAR08796), EC 2.3.1.13
   glycine + phenylacetyl-CoA → CoA + H+ + phenylacetylglycine  (cytosol)
   Genes: GLYAT
   Rhea 27851, 27850; KEGG R05841; MetaNetX MNXR102612

133. L-phenylalanine,tetrahydrobiopterin:oxygen oxidoreductase(4-hydroxylating) (MAR08539), EC 1.14.16.1
   O2 + phenylalanine + tetrahydrobiopterin → 4alpha-hydroxytetrahydrobiopterin + tyrosine  (cytosol)
   Genes: PAH
   Rhea 20273; KEGG R07211; MetaNetX MNXR102633

134. L-Tyrosine,tetrahydrobiopterin:oxygen oxidoreductase (3-hydroxylating) (MAR06728), EC 1.14.16.2
   O2 + tetrahydrobiopterin + tyrosine → dihydrobiopterin + H2O + L-dopa  (cytosol)
   Genes: TH
   KEGG R01815; MetaNetX MNXR107188

135. L-Tyrosine:oxygen oxidoreductase (MAR06729), EC 1.14.18.1
   2 H+ + O2 + tyrosine → H2O + L-dopa  (cytosol)
   Genes: TYR
   Rhea 34283; KEGG R00731; MetaNetX MNXR106657

136. L-tyrosine:2-oxoglutarate aminotransferase (MAR06768), EC 2.6.1.1, 2.6.1.5, 2.6.1.57
   AKG + tyrosine → 4-hydroxyphenylpyruvate + glutamate  (cytosol)
   Genes: GOT1 or GOT2 or TAT
   Evidence: PMID 15865, 3207426, 4396841, 7719646, 7999802
   Rhea 15093; KEGG R00734; MetaNetX MNXR105000

137. 3-(4-Hydroxyphenyl)pyruvate keto-enol-isomerase (MAR06771), EC 5.3.2.1
   4-hydroxyphenylpyruvate → 2-hydroxy-3-(4-hydroxyphenyl)propenoate  (cytosol)
   Genes: MIF
   KEGG R03342; MetaNetX MNXR94844

138. 4-Hydroxyphenylpyruvate:oxygen oxidoreductase (hydroxylating,decarboxylating) (MAR06772), EC 1.13.11.27
   4-hydroxyphenylpyruvate + O2 → CO2 + homogentisate  (cytosol)
   Genes: HPD
   Evidence: PMID 2014797, 3037254, 4627454
   Rhea 16190, 16189; KEGG R02521; MetaNetX MNXR94843

139. Homogentisate:oxygen 1,2-oxidoreductase (decyclizing) (MAR06774), EC 1.13.11.5
   homogentisate + O2 → 4-maleylacetoacetate + H+  (cytosol)
   Genes: HGD
   Evidence: PMID 7705358, 9244427
   Rhea 15450, 15449; KEGG R02519; MetaNetX MNXR100628

140. 4-Maleylacetoacetate cis-trans-isomerase (MAR06776), EC 5.2.1.2
   4-maleylacetoacetate → fumarylacetoacetate  (cytosol)
   Genes: GSTZ1
   Rhea 14817; KEGG R03181; MetaNetX MNXR101325

141. 4-fumarylacetoacetate fumarylhydrolase (MAR06778), EC 3.7.1.2
   fumarylacetoacetate + H2O → acetoacetate + fumarate + H+  (cytosol)
   Genes: FAH
   Evidence: PMID 8364576
   Rhea 10245, 10244; KEGG R01364; MetaNetX MNXR99706

142. MAR06782, EC 1.1.1.222, 1.1.1.237
   4-hydroxyphenylpyruvate + H+ + NADH → 4-hydroxyphenyllactate + NAD+  (cytosol)
   KEGG R03336; MetaNetX MNXR94842

143. 3-(4-hydroxyphenyl)lactate hydro-lyase (4-coumarate-forming) (MAR06783)
   4-hydroxyphenyllactate → 4-coumarate + H2O  (cytosol)
   KEGG R08766; MetaNetX MNXR104661

144. 4-Coumarate:CoA ligase (AMP-forming) (MAR06784), EC 6.2.1.12
   4-coumarate + ATP + CoA → 4-coumaroyl-CoA + AMP + PPi  (cytosol)
   Rhea 19641; KEGG R01616; MetaNetX MNXR94998

145. MAR06785
   4-coumaroyl-CoA + CoA + H2O + NAD+ → 4-hydroxybenzoyl-CoA + acetyl-CoA + H+ + NADH  (cytosol)
   KEGG R08767; MetaNetX MNXR95010

146. 4-Hydroxybenzoyl-CoA hydrolase (MAR06786), EC 3.1.2.23
   4-hydroxybenzoyl-CoA + H2O → 4-hydroxybenzoate + CoA + H+  (cytosol)
   Rhea 11949, 11948; KEGG R01301; MetaNetX MNXR95011

147. L-Tyrosine:oxygen oxidoreductase (deaminating) (MAR06770), EC 1.4.3.2
   H2O + O2 + tyrosine → 4-hydroxyphenylpyruvate + H+ + H2O2 + NH3  (cytosol)
   Genes: IL4I1
   Evidence: PMID 15865, 3207426, 4396841, 7719646, 7999802
   Rhea 61248; KEGG R00729; MetaNetX MNXR104995

148. L-tyrosine carboxy-lyase (tyramine-forming) (MAR06787), EC 4.1.1.28
   H+ + tyrosine → CO2 + tyramine  (cytosol)
   Genes: DDC
   Rhea 14345; KEGG R00736; MetaNetX MNXR104990

149. S-Adenosyl-L-methionine:tyramine N-methyltransferase (MAR06788), EC 2.1.1.49, 2.1.1.6
   SAM + tyramine → H+ + N-methyltyramine + SAH  (cytosol)
   Genes: COMT or LRRC51 or INMT
   Evidence: PMID 9813302, 10552930
   Rhea 14865; KEGG R02384; MetaNetX MNXR103613

150. MAR06802, EC 2.1.1.-
   N-methyltyramine + SAM → H+ + hordenine + SAH  (cytosol)
   KEGG R03943; MetaNetX MNXR108544

151. MAR06803, EC 1.14.18.1
   hordenine + O2 → H2O + N,N-dimethyldopaminequinone  (cytosol)
   Genes: TYR
   Evidence: PMID 10620346
   MetaNetX MNXR103839

152. tyramine:oxygen oxidoreductase(deaminating)(flavin-containing) (MAR06789), EC 1.4.3.4, 1.4.3.21
   H2O + O2 + tyramine → 4-hydroxyphenylacetaldehyde + H+ + H2O2 + NH3  (cytosol)
   Genes: AOC1 or MAOB or AOC3 or AOC2 or MAOA
   Rhea 30591; KEGG R02382; MetaNetX MNXR104996

153. 4-hydroxyphenylacetaldehyde:NAD+ oxidoreductase (MAR06790), EC 1.2.1.5
   4-hydroxyphenylacetaldehyde + H2O + NAD+ → 4-hydroxyphenylacetate + 2 H+ + NADH  (cytosol)
   Genes: ALDH3B1 or ALDH3A1 or ALDH3B2 or ALDH1A3
   Rhea 17273; KEGG R02695; MetaNetX MNXR95004

154. 4-Hydroxyphenylacetaldehyde:NADP+ oxidoreductase (MAR06791), EC 1.2.1.5
   4-hydroxyphenylacetaldehyde + H2O + NADP+ → 4-hydroxyphenylacetate + 2 H+ + NADPH  (cytosol)
   Genes: ALDH3B1 or ALDH3A1 or ALDH3B2 or ALDH1A3
   KEGG R02697; MetaNetX MNXR95016

155. L-Tyrosine,L-dopa:oxygen oxidoreductase (MAR06874), EC 1.14.18.1
   O2 + tyrosine → H2O + L-dopaquinone  (cytosol)
   Genes: TYR
   KEGG R02078; MetaNetX MNXR107301

156. MAR06829, EC 2.8.2.-
   3,3-diiodo-L-thyronine + PAPS → 3,3-diiodo-L-thyronine-4-O-sulfate + H+ + PAP  (cytosol)
   Genes: NDST1 or UST or CHST10 or CHST8 or SULT4A1 or CHST5 or HS6ST1 or NDST4 or CHST4 or CHST7 or HS2ST1 or CHST9 or GAL3ST2 or NDST3 or NDST2 or HS6ST2 or SULT1B1 or CHST2 or GAL3ST3 or CHST6 or HS6ST3 or GAL3ST4 or SULT1C4 or SULT1C2
   Evidence: PMID 10199779, 9463486, 8767510, 11397879, 12039030
   MetaNetX MNXR103478

157. MAR06831, EC 3.1.6.2
   3,3-diiodo-L-thyronine-4-O-sulfate + H2O → 3,3-diiodo-L-thyronine + H+ + sulfate  (cytosol)
   Genes: STS
   Evidence: PMID 8767510, 2765556, 7263841, 11861502, 3988241
   MetaNetX MNXR103477